Naphthalene degradation - Nostoc sp. UHCC 0870
KEGG pathway nosc00626
Organism: Nostoc sp. UHCC 0870 (Prokaryotes > Bacteria > Cyanobacteriota > Nostoc)
Projected from a reference pathway through KEGG orthologs, so not all of it need apply to this organism.
Only part of this genome's gene assignments is listed here.
Class: Metabolism > Xenobiotics biodegradation and metabolism

Reactions:
* 1-Hydroxymethylnaphthalene => 1-Naphthaldehyde. 1-Hydroxymethylnaphthalene + NAD+ <=> 1-Naphthaldehyde + NADH + H+ (R06917, EC 1.1.1.1). Catalysed by acetaldehyde dehydrogenase / alcohol dehydrogenase: adhE (L6494_02060).
* (2-Naphthyl)methanol => 2-Naphthaldehyde. (2-Naphthyl)methanol + NAD+ <=> 2-Naphthaldehyde + NADH + H+ (R06927, EC 1.1.1.1). Catalysed by acetaldehyde dehydrogenase / alcohol dehydrogenase: adhE.
